One subsystem of AGORA2 Mycobacterium avium subsp paratuberculosis K 10, a genome-scale metabolic model of Mycobacterium avium subsp paratuberculosis K 10, version 2.01: 16 reactions and 68 genes.
Reactions are grouped by the subsystem they have in other AGORA2 strains.

reaction | equation | compartment | EC | gene rule | PMID
5-Hydroxy-L-Tryptophan Decarboxy-Lyase | 5-hydroxy-L-tryptophan + H+ -> CO2 + Serotonin | cytoplasm | 4.1.1.28 | WP_003877648.1 or MAP_RS05945 | -
5-Hydroxykynurenamine Decarboxy-Lyase | 5-hydroxykynurenine + H+ -> 5-Hydroxykynurenamine + CO2 | cytoplasm | 4.1.1.28 | WP_003877648.1 or MAP_RS05945 | -
Acetyl Coenzyme A C-Acetyltransferase | 2 Acetyl-CoA <-> Acetoacetyl-CoA + CoA | cytoplasm | 2.3.1.9 | MAP_RS04035 or MAP_RS08720 or MAP_RS18935 or MAP_RS14820 or MAP_RS13485 or MAP_RS17155 or MAP_RS03750 or MAP_RS12415 or MAP_RS10465 or MAP_RS03505 or MAP_RS12275 or MAP_RS03700 or MAP_RS02605 or MAP_RS04550 or MAP_RS13485 or WP_003875700.1 or MAP_RS17155 or MAP_RS12415 or MAP_RS03505 or MAP_RS15955 or MAP_RS08720 or MAP_RS08025 or WP_003877998.1 or WP_003877323.1 or WP_003875685.1 or WP_003873206.1 or MAP_RS02605 or WP_003877328.1 or WP_003877489.1 or WP_003875485.1 or WP_003878927.1 or WP_003878513.1 or WP_010950066.1 or WP_003875158.1 or WP_003874314.1 or WP_003876232.1 or WP_003873013.1 or WP_010948885.1 or MAP_RS03700 or MAP_RS10465 or WP_003877931.1 or WP_010948882.1 or MAP_RS18935 or WP_003873052.1 or WP_003875667.1 or WP_003877377.1 or MAP_RS12275 or WP_003872430.1 or WP_003873157.1 or MAP_RS13200 | -
2-Aminomuconate Reductase | 2-aminomuconate(2-) + H2O + H+ + NADPH -> 2-oxoadipate(2-) + NADP+ + Ammonium | cytoplasm | 1.5.1.- | WP_003875482.1 | -
anthranilate synthase | chorismate + L-glutamine -> anthranilate + L-glutamate + H+ + Pyruvate | cytoplasm | 4.1.3.27 | 262316.17.1372_1.peg or 262316.17.16_2.peg | -
anthranilate phosphoribosyltransferase | anthranilate + 5-Phospho-alpha-D-ribose 1-diphosphate -> Diphosphate + N-(5-Phospho-D-ribosyl)anthranilate | cytoplasm | 2.4.2.18 | 262316.17.2048_5.peg | -
phosphoribosylanthranilate isomerase | N-(5-Phospho-D-ribosyl)anthranilate <-> 1-(2-Carboxyphenylamino)-1-deoxy-D-ribulose 5-phosphate | cytoplasm | 5.3.1.24 | 262316.17.1366_7.peg | -
indole-3-glycerol-phosphate synthase | 1-(2-Carboxyphenylamino)-1-deoxy-D-ribulose 5-phosphate + H+ -> C-(3-Indolyl)-glycerol 3-phosphate + CO2 + H2O | cytoplasm | 4.1.1.48 | 262316.17.1374_9.peg | -
tryptophan synthase (indoleglycerol phosphate) | C-(3-Indolyl)-glycerol 3-phosphate + L-serine -> Glyceraldehyde 3-phosphate + H2O + L-tryptophan | cytoplasm | 4.2.1.20 | 262316.17.1375_11.peg or 262316.17.1376_10.peg | -
(1S,2R)-1-C-(indol-3-yl)glycerol 3-phosphate | C-(3-Indolyl)-glycerol 3-phosphate <-> Glyceraldehyde 3-phosphate + Indole | cytoplasm | 4.2.1.20 | (MAP_RS06630 and MAP_RS06635) or MAP_RS20540 | -
tryptophan synthase (indole) | Indole + L-serine -> H2O + L-tryptophan | cytoplasm | 4.2.1.122, 4.2.1.20 | (MAP_RS06630 and MAP_RS06635) or MAP_RS20540 | -
L-Tryptophan Decarboxy-Lyase | H+ + L-tryptophan -> CO2 + Tryptamine | cytoplasm | 4.1.1.28 | MAP_RS05945 or WP_003877648.1 | -
anthranilate synthase 2 | chorismate + Ammonium -> anthranilate + H2O + H+ + Pyruvate | cytoplasm | 4.1.3.27 | (MAP_RS06615 and MAP_RS00085) or MAP_RS01495 or WP_003876996.1 | -
5-(2-Formylethyl)-4,6-dihydroxypicolinate: NADP+ Oxidoreductase | 5-(beta-Formylethyl)-4,6-dihydroxypicolinate + H2O + NADP+ <-> 5-(beta-Carboxyethyl)-4,6-dihydroxypicolinate + 2 H+ + NADPH | cytoplasm | - | WP_003877006.1 or MAP_RS01570 | -
5-(2-Formylethyl)-4,6-dihydroxypicolinate: NAD+ Oxidoreductase | 5-(beta-Formylethyl)-4,6-dihydroxypicolinate + H2O + NAD+ <-> 5-(beta-Carboxyethyl)-4,6-dihydroxypicolinate + 2 H+ + NADH | cytoplasm | - | MAP_RS01570 or WP_003877006.1 | -
Catalase | 2 3-hydroxyanthranilate + 4 O2 -> Cinnavalininate + 2 Hydrogen peroxide + 4 H+ + 2 superoxide | cytoplasm | 1.11.1.6 | WP_010949331.1 or WP_003874051.1 or MAP_RS18880 or MAP_RS13985 or MAP_RS08780 or MAP_RS16615 or WP_003879136.1 or MAP_RS08480 or MAP_RS18885 | -

Subsystem: Tryptophan metabolism